# Metabolic pathways - Prunus mume (Japanese apricot) (part 4 of 12)
KEGG pathway pmum01100
Organism: Prunus mume (Japanese apricot) (Eukaryotes > Plants > Eudicots > Rose family)
The steps and any description are KEGG's general ones. This genome's genes are matched to them by orthology.

Tryptophan biosynthesis, chorismate => tryptophan (module M00023, complete in this genome)
(1) Chorismate <=> Anthranilate. Chorismate + Ammonia <=> Anthranilate + Pyruvate + H2O (R00985, EC 4.1.3.27). Catalysed by anthranilate synthase component I: ASA2 (103320660), ASA1 (103332763); anthranilate synthase component II: 103320979. Alternatively: Chorismate + L-Glutamine <=> Anthranilate + Pyruvate + L-Glutamate (R00986, EC 4.1.3.27). Catalysed by anthranilate synthase component I: ASA2, ASA1; anthranilate synthase component II: 103320979.
(2) Anthranilate <=> N-(5-Phospho-D-ribosyl)anthranilate. N-(5-Phospho-D-ribosyl)anthranilate + Diphosphate <=> Anthranilate + 5-Phospho-alpha-D-ribose 1-diphosphate (R01073, EC 2.4.2.18). Catalysed by anthranilate phosphoribosyltransferase: 103343112.
(3) N-(5-Phospho-D-ribosyl)anthranilate <=> 1-(2-Carboxyphenylamino)-1-deoxy-D-ribulose 5-phosphate (R03509, EC 5.3.1.24). Catalysed by phosphoribosylanthranilate isomerase: 103332793.
(4) 1-(2-Carboxyphenylamino)-1-deoxy-D-ribulose 5-phosphate <=> Indoleglycerol phosphate. 1-(2-Carboxyphenylamino)-1-deoxy-D-ribulose 5-phosphate <=> Indoleglycerol phosphate + CO2 + H2O (R03508, EC 4.1.1.48). Catalysed by indole-3-glycerol phosphate synthase: 103329270.
(5) Indoleglycerol phosphate <=> L-Tryptophan. L-Serine + Indoleglycerol phosphate <=> L-Tryptophan + D-Glyceraldehyde 3-phosphate + H2O (R02722, EC 4.2.1.20). Catalysed by tryptophan synthase alpha chain: TSA1 (103334172), 103342669, 103342670; tryptophan synthase beta chain: 103326389; tryptophan synthase beta chain: TSBTYPE2 (103329641).

Ornithine biosynthesis, glutamate => ornithine (module M00028, complete in this genome)
(1) L-Glutamate <=> N-Acetyl-L-glutamate. Acetyl-CoA + L-Glutamate <=> CoA + N-Acetyl-L-glutamate (R00259, EC 2.3.1.1). Catalysed by glutamate N-acetyltransferase / amino-acid N-acetyltransferase: 103339838; amino-acid N-acetyltransferase: 103336507, 103343333.
(2) N-Acetyl-L-glutamate <=> N-Acetyl-L-glutamate 5-phosphate. ATP + N-Acetyl-L-glutamate <=> ADP + N-Acetyl-L-glutamate 5-phosphate (R02649, EC 2.7.2.8). Catalysed by acetylglutamate kinase: NAGK (103320067).
(3) N-Acetyl-L-glutamate 5-phosphate <=> N-Acetyl-L-glutamate 5-semialdehyde. N-Acetyl-L-glutamate 5-semialdehyde + Orthophosphate + NADP+ <=> N-Acetyl-L-glutamate 5-phosphate + NADPH + H+ (R03443, EC 1.2.1.38). Catalysed by N-acetyl-gamma-glutamyl-phosphate reductase: 103335401, 103344157.
(4) N-Acetyl-L-glutamate 5-semialdehyde <=> N-Acetylornithine. N-Acetylornithine + 2-Oxoglutarate <=> N-Acetyl-L-glutamate 5-semialdehyde + L-Glutamate (R02283, EC 2.6.1.11). Catalysed by acetylornithine aminotransferase: WIN1 (103325702), 103328139.
(5) N-Acetylornithine <=> L-Ornithine. N-Acetylornithine + H2O <=> Acetate + L-Ornithine (R00669, EC 3.5.1.14, 3.5.1.16). Catalysed by acetylornithine deacetylase: 103336910; aminoacylase: 103319947, AQI (103334632). Alternatively: N-Acetylornithine + L-Glutamate <=> L-Ornithine + N-Acetyl-L-glutamate (R02282, EC 2.3.1.35). Catalysed by glutamate N-acetyltransferase / amino-acid N-acetyltransferase: 103339838.

Pyrimidine degradation, uracil => beta-alanine, thymine => 3-aminoisobutanoate (module M00046, complete in this genome)
(1) Uracil <=> 5,6-Dihydrouracil. 5,6-Dihydrouracil + NADP+ <=> Uracil + NADPH + H+ (R00978, EC 1.3.1.2). Catalysed by dihydropyrimidine dehydrogenase (NADP+): PYD1 (103338666).
(2) 5,6-Dihydrouracil <=> 3-Ureidopropionate. 5,6-Dihydrouracil + H2O <=> 3-Ureidopropionate (R02269, EC 3.5.2.2). Catalysed by dihydropyrimidinase: 103326804, 103326805.
(3) 3-Ureidopropionate <=> beta-Alanine. 3-Ureidopropionate + H2O <=> beta-Alanine + CO2 + Ammonia (R00905, EC 3.5.1.6). Catalysed by beta-ureidopropionase: BETA-UP (103335876).
(4) New starting compound: Thymine <=> (R)-5,6-Dihydrothymine. (R)-5,6-Dihydrothymine + NADP+ <=> Thymine + NADPH + H+ (R01415, EC 1.3.1.2). Catalysed by dihydropyrimidine dehydrogenase (NADP+): PYD1.
(5) (R)-5,6-Dihydrothymine <=> (R)-3-Ureidoisobutyrate. (R)-5,6-Dihydrothymine + H2O <=> (R)-3-Ureidoisobutyrate (R03055, EC 3.5.2.2). Catalysed by dihydropyrimidinase: 103326804, 103326805.
(6) (R)-3-Ureidoisobutyrate <=> (R)-3-Amino-2-methylpropanoate. (R)-3-Ureidoisobutyrate + H2O <=> (R)-3-Amino-2-methylpropanoate + CO2 + Ammonia (R04666, EC 3.5.1.6). Catalysed by beta-ureidopropionase: BETA-UP.

Glyoxylate cycle (module M00012, complete in this genome)
(1) Acetyl-CoA + Oxaloacetate <=> Citrate. Reaction R00351 (103328745, ATCS), as in step 1 of module M00010.
(2) Citrate <=> cis-Aconitate. Reaction R01325 (103329384, 103340381), as in step 2 of module M00010.
(3) cis-Aconitate <=> Isocitrate. Reaction R01900 (103329384, 103340381), as in step 2 of module M00010.
(4) Isocitrate <=> Glyoxylate. Isocitrate <=> Succinate + Glyoxylate (R00479, EC 4.1.3.1). Catalysed by isocitrate/methylisocitrate lyase: ICL (103329397).
(5) Acetyl-CoA + Glyoxylate <=> (S)-Malate. (S)-Malate + CoA <=> Acetyl-CoA + H2O + Glyoxylate (R00472, EC 2.3.3.9). Catalysed by malate synthase: MLS (103338030).
(6) (S)-Malate <=> Oxaloacetate. (S)-Malate + NAD+ <=> Oxaloacetate + NADH + H+ (R00342, EC 1.1.1.37). Catalysed by malate dehydrogenase: C-NAD-MDH1 (103324094), 103325583; malate dehydrogenase: 103324868, MMDH1 (103326072), 103334965, PMDH1 (103335687), MDH (103338505).

C4-dicarboxylic acid cycle, NAD - malic enzyme type (module M00171, complete in this genome)
(1) Phosphoenolpyruvate <=> Oxaloacetate. Orthophosphate + Oxaloacetate <=> H2O + Phosphoenolpyruvate + CO2 (R00345, EC 4.1.1.31). Catalysed by phosphoenolpyruvate carboxylase: 103326102, 103328478, PPC4 (103341411).
(2) Oxaloacetate <=> L-Aspartate. L-Aspartate + 2-Oxoglutarate <=> Oxaloacetate + L-Glutamate (R00355, EC 2.6.1.1). Catalysed by aspartate aminotransferase, chloroplastic: ASP5 (103320763); aspartate aminotransferase, cytoplasmic: ASP3 (103320184), 103320186; aspartate aminotransferase, mitochondrial: ASP1 (103328323).
(3) L-Aspartate <=> Oxaloacetate. Reaction R00355 (ASP5, ASP3, 103320186, ASP1), as in step 2 of module M00171.
(4) Oxaloacetate <=> (S)-Malate. Reaction R00342 (C-NAD-MDH1, 103325583, 103324868, MMDH1, 103334965, PMDH1, MDH), as in step 6 of module M00012.
(5) (S)-Malate <=> Pyruvate. (S)-Malate + NAD+ <=> Pyruvate + CO2 + NADH + H+ (R00214, EC 1.1.1.39). Catalysed by malate dehydrogenase (decarboxylating): NAD-ME1 (103331446), NAD-ME2 (103331878).
(6) Pyruvate <=> L-Alanine. L-Alanine + 2-Oxoglutarate <=> Pyruvate + L-Glutamate (R00258, EC 2.6.1.2). Catalysed by alanine transaminase: ALAAT2 (103327553); glutamate--glyoxylate aminotransferase: AOAT2.
(7) L-Alanine <=> Pyruvate. Reaction R00258 (ALAAT2, AOAT2), as in step 6 of module M00171.
(8) Pyruvate <=> Phosphoenolpyruvate. ATP + Pyruvate + Orthophosphate <=> AMP + Phosphoenolpyruvate + Diphosphate (R00206, EC 2.7.9.1). Catalysed by pyruvate, orthophosphate dikinase: PPDK (103322886).

Pyrimidine deoxyribonucleotide biosynthesis, UDP => dTTP (module M00938, complete in this genome)
(1) UDP <=> dUDP. Reaction R02018 (RNR1, 103336241, RNR2A, TSO2), as in step 7 of module M00053.
(2) dUDP <=> dUTP. Reaction R02331 (NDPK1, NDPK2), as in step 8 of module M00053.
(3) dUTP <=> dUMP. dUTP + H2O <=> dUMP + Diphosphate (R02100, EC 3.6.1.23). Catalysed by dUTP diphosphatase: DUT1 (103320833).
(4) dUMP <=> dTMP. dUMP + 5,10-Methylenetetrahydrofolate <=> Dihydrofolate + dTMP (R02101, EC 2.1.1.45). Catalysed by dihydrofolate reductase / thymidylate synthase: 103335682.
(5) dTMP <=> dTDP. ATP + dTMP <=> ADP + dTDP (R02094, EC 2.7.4.9). Catalysed by dTMP kinase: 103327909, 103330375.
(6) dTDP <=> dTTP. ATP + dTDP <=> ADP + dTTP (R02093, EC 2.7.4.6). Catalysed by nucleoside-diphosphate kinase: NDPK1, NDPK2.

Guanine ribonucleotide biosynthesis, IMP => GDP,GTP (module M00050, complete in this genome)
(1) IMP <=> Xanthosine 5'-phosphate. IMP + NAD+ + H2O <=> Xanthosine 5'-phosphate + NADH + H+ (R01130, EC 1.1.1.205). Catalysed by IMP dehydrogenase: 103325646.
(2) Xanthosine 5'-phosphate <=> GMP. ATP + Xanthosine 5'-phosphate + Ammonia <=> AMP + Diphosphate + GMP (R01230, EC 6.3.5.2). Catalysed by GMP synthase (glutamine-hydrolysing): 103337450. Alternatively: ATP + Xanthosine 5'-phosphate + L-Glutamine + H2O <=> AMP + Diphosphate + GMP + L-Glutamate (R01231, EC 6.3.5.2). Catalysed by GMP synthase (glutamine-hydrolysing): 103337450.
(3) GMP <=> GDP. ATP + GMP <=> ADP + GDP (R00332, EC 2.7.4.8). Catalysed by guanylate kinase: 103322862, 103339376.
(4) GDP <=> GTP. ATP + GDP <=> ADP + GTP (R00330, EC 2.7.4.6). Catalysed by nucleoside-diphosphate kinase: NDPK1, NDPK2.

Pyrimidine ribonucleotide biosynthesis, UMP => UDP/UTP,CDP/CTP (module M00052, complete in this genome)
(1) UMP <=> UDP. ATP + UMP <=> ADP + UDP (R00158, EC 2.7.4.14, 2.7.4.22). Catalysed by uridylate kinase: 103331954, 103342559; UMP-CMP kinase: 103329609, 103331445, 103336249.
(2) UDP <=> UTP. ATP + UDP <=> ADP + UTP (R00156, EC 2.7.4.6). Catalysed by nucleoside-diphosphate kinase: NDPK1, NDPK2.
(3) UTP <=> CTP. ATP + UTP + Ammonia <=> ADP + Orthophosphate + CTP (R00571, EC 6.3.4.2). Catalysed by CTP synthase: 103325552, 103325555, 103334035. Alternatively: ATP + UTP + L-Glutamine + H2O <=> ADP + Orthophosphate + CTP + L-Glutamate (R00573, EC 6.3.4.2). Catalysed by CTP synthase: 103325552, 103325555, 103334035.
(4) CTP <=> CDP. ATP + CDP <=> ADP + CTP (R00570, EC 2.7.4.6). Catalysed by nucleoside-diphosphate kinase: NDPK1, NDPK2.

Flavanone biosynthesis, phenylalanine => naringenin (module M00137, complete in this genome)
(1) L-Phenylalanine <=> trans-Cinnamate. Reaction R00697 (103332355, PAL1), as in step 1 of module M00039.
(2) trans-Cinnamate <=> 4-Coumarate. Reaction R02253 (103323718, C4H), as in step 2 of module M00039.
(3) 4-Coumarate <=> p-Coumaroyl-CoA. Reaction R01616 (103321980, ACOS5, 103323519, 103325926, 103328252, 103333496, 103334989, 103337976, 103338036, 103339665, 103339831), as in step 4 of module M00039.
(4) p-Coumaroyl-CoA <=> Naringenin chalcone. p-Coumaroyl-CoA + 3 Malonyl-CoA <=> Naringenin chalcone + 4 CoA + 3 CO2 (R01613, EC 2.3.1.74). Catalysed by chalcone synthase: 103324313, 103324314, 103324315.
(5) Naringenin chalcone <=> Naringenin. Naringenin <=> Naringenin chalcone (R02446, EC 5.5.1.6). Catalysed by chalcone isomerase: 103332567, CHIL (103332893).

Tyrosine degradation, tyrosine => homogentisate (module M00044, complete in this genome)
(1) L-Tyrosine <=> 3-(4-Hydroxyphenyl)pyruvate. L-Tyrosine + 2-Oxoglutarate <=> 3-(4-Hydroxyphenyl)pyruvate + L-Glutamate (R00734, EC 2.6.1.1, 2.6.1.5, 2.6.1.9). Catalysed by aspartate aminotransferase, chloroplastic: ASP5; tyrosine aminotransferase: TAT7, 103328397; histidinol-phosphate aminotransferase: LOC103334135; aspartate aminotransferase, cytoplasmic: ASP3, 103320186; aspartate aminotransferase, mitochondrial: ASP1; bifunctional aspartate aminotransferase and glutamate/aspartate-prephenate aminotransferase: AAT (103332445).
(2) 3-(4-Hydroxyphenyl)pyruvate <=> Homogentisate. 3-(4-Hydroxyphenyl)pyruvate + Oxygen <=> Homogentisate + CO2 (R02521, EC 1.13.11.27). Catalysed by 4-hydroxyphenylpyruvate dioxygenase: PDS1 (103328928).
(3) Homogentisate <=> 4-Maleylacetoacetate. Homogentisate + Oxygen <=> 4-Maleylacetoacetate (R02519, EC 1.13.11.5). Catalysed by homogentisate 1,2-dioxygenase: HGO (103326022).
(4) 4-Maleylacetoacetate <=> 4-Fumarylacetoacetate (R03181, EC 5.2.1.2). Catalysed by maleylacetoacetate isomerase: GSTZ1 (103318928), 103331788, 103331790, 103331834.
(5) 4-Fumarylacetoacetate <=> Acetoacetate + Fumarate. Acetoacetate + Fumarate <=> 4-Fumarylacetoacetate + H2O (R01364, EC 3.7.1.2). Catalysed by fumarylacetoacetase: 103326998.

NAD biosynthesis, aspartate => quinolinate => NAD (module M00115, complete in this genome)
(1) L-Aspartate <=> Iminoaspartate. L-Aspartate + Oxygen <=> Iminoaspartate + Hydrogen peroxide (R00481, EC 1.4.3.16). Catalysed by L-aspartate oxidase: AO (103329859).
(2) Iminoaspartate <=> Quinolinate. Quinolinate + 2 H2O + Orthophosphate <=> Iminoaspartate + Glycerone phosphate (R04292, EC 2.5.1.72). Catalysed by quinolinate synthase: QS (103337950).
(3) Quinolinate <=> Nicotinate D-ribonucleotide. Nicotinate D-ribonucleotide + Diphosphate + CO2 <=> Quinolinate + 5-Phospho-alpha-D-ribose 1-diphosphate (R03348, EC 2.4.2.19). Catalysed by nicotinate-nucleotide pyrophosphorylase (carboxylating): QPT (103341585).
(4) Nicotinate D-ribonucleotide <=> Deamino-NAD+. ATP + Nicotinate D-ribonucleotide <=> Diphosphate + Deamino-NAD+ (R03005, EC 2.7.7.1, 2.7.7.18). Catalysed by nicotinamide mononucleotide adenylyltransferase: 103328651.
(5) Deamino-NAD+ <=> NAD+. ATP + Deamino-NAD+ + L-Glutamine + H2O <=> AMP + Diphosphate + NAD+ + L-Glutamate (R00257, EC 6.3.5.1). Catalysed by NAD+ synthase (glutamine-hydrolysing): LOC103337816 (103337816).

Coenzyme A biosynthesis, pantothenate => CoA (module M00120, complete in this genome)
(1) Pantothenate <=> D-4'-Phosphopantothenate. ATP + Pantothenate <=> ADP + D-4'-Phosphopantothenate (R03018, EC 2.7.1.33). Catalysed by type II pantothenate kinase: PANK1 (103321777).
(2) D-4'-Phosphopantothenate <=> (R)-4'-Phosphopantothenoyl-L-cysteine. ATP + D-4'-Phosphopantothenate + L-Cysteine <=> AMP + Diphosphate + (R)-4'-Phosphopantothenoyl-L-cysteine (R04230, EC 6.3.2.51). Catalysed by phosphopantothenate---cysteine ligase (ATP): 103332954.
(3) (R)-4'-Phosphopantothenoyl-L-cysteine <=> Pantetheine 4'-phosphate. (R)-4'-Phosphopantothenoyl-L-cysteine <=> Pantetheine 4'-phosphate + CO2 (R03269, EC 4.1.1.36). Catalysed by phosphopantothenoylcysteine decarboxylase: 103338005.
(4) Pantetheine 4'-phosphate <=> Dephospho-CoA. ATP + Pantetheine 4'-phosphate <=> Diphosphate + Dephospho-CoA (R03035, EC 2.7.7.3). Catalysed by pantetheine-phosphate adenylyltransferase: COAD (103340276).
(5) Dephospho-CoA <=> CoA. ATP + Dephospho-CoA <=> ADP + CoA (R00130, EC 2.7.1.24). Catalysed by dephospho-CoA kinase: 103332436, ATCOAE (103333897).

Biotin biosynthesis, pimeloyl-ACP/CoA => biotin (module M00123, complete in this genome)
(1) Pimeloyl-[acyl-carrier protein] <=> 8-Amino-7-oxononanoate. Pimeloyl-[acyl-carrier protein] + L-Alanine <=> 8-Amino-7-oxononanoate + Acyl-carrier protein + CO2 (R10124, EC 2.3.1.47). Catalysed by 8-amino-7-oxononanoate synthase: 103333375, 103333458, 103336704.
(2) New starting compound: Pimeloyl-CoA <=> 8-Amino-7-oxononanoate. Pimeloyl-CoA + L-Alanine <=> 8-Amino-7-oxononanoate + CoA + CO2 (R03210, EC 2.3.1.47). Catalysed by 8-amino-7-oxononanoate synthase: 103333375, 103333458, 103336704.
(3) 8-Amino-7-oxononanoate <=> 7,8-Diaminononanoate. S-Adenosyl-L-methionine + 8-Amino-7-oxononanoate <=> S-Adenosyl-4-methylthio-2-oxobutanoate + 7,8-Diaminononanoate (R03231, EC 2.6.1.62). Catalysed by bifunctional dethiobiotin synthetase / spermidine---8-amino-7-oxononanoate transaminase: BIO1 (103323503).
(4) 7,8-Diaminononanoate <=> Dethiobiotin. ATP + 7,8-Diaminononanoate + CO2 <=> ADP + Orthophosphate + Dethiobiotin (R03182, EC 6.3.3.3). Catalysed by bifunctional dethiobiotin synthetase / spermidine---8-amino-7-oxononanoate transaminase: BIO1.
(5) Dethiobiotin <=> Biotin. Dethiobiotin + Sulfur donor + 2 S-Adenosyl-L-methionine + 2 e- + 2 H+ <=> Biotin + 2 L-Methionine + 2 5'-Deoxyadenosine (R01078, EC 2.8.1.6). Catalysed by biotin synthase: 103322442, 103322476.

Sphingosine biosynthesis (module M00099, complete in this genome)
(1) Palmitoyl-CoA <=> 3-Dehydrosphinganine. Palmitoyl-CoA + L-Serine <=> 3-Dehydrosphinganine + CoA + CO2 (R01281, EC 2.3.1.50). Catalysed by serine palmitoyltransferase: LCB1 (103320363), 103330276, 103338231.
(2) 3-Dehydrosphinganine <=> Sphinganine. Sphinganine + NADP+ <=> 3-Dehydrosphinganine + NADPH + H+ (R02978, EC 1.1.1.102). Catalysed by 3-dehydrosphinganine reductase: 103331440, 103344063, 103344249.
(3) Sphinganine <=> Dihydroceramide. Acyl-CoA + Sphinganine <=> CoA + Dihydroceramide (R06517, EC 2.3.1.291, 2.3.1.297). Catalysed by very-long-chain ceramide synthase: 103338614, 103341985; ceramide synthase: 103335271, 103335305.
(4) Dihydroceramide <=> N-Acylsphingosine. Dihydroceramide + 2 Ferrocytochrome b5 + Oxygen + 2 H+ <=> N-Acylsphingosine + 2 Ferricytochrome b5 + 2 H2O (R06519, EC 1.14.19.17). Catalysed by sphingolipid 4-desaturase/C4-monooxygenase: DES-1-LIKE (103324743).
(5) N-Acylsphingosine <=> Sphingosine. N-Acylsphingosine + H2O <=> Fatty acid + Sphingosine (R01494, EC 3.5.1.23). Catalysed by neutral ceramidase: 103320284, 103321371, 103338337.

N-glycan precursor trimming (module M00073, complete in this genome)
(1) (Glc)3 (GlcNAc)2 (Man)9 (Asn)1 <=> (Glc)2 (GlcNAc)2 (Man)9 (Asn)1. H2O + G00009 <=> beta-D-Glucose + G00171 (R05979, EC 3.2.1.106). Catalysed by mannosyl-oligosaccharide glucosidase: 103322046, 103322055.
(2) (Glc)2 (GlcNAc)2 (Man)9 (Asn)1 <=> (Glc)1 (GlcNAc)2 (Man)9 (Asn)1. H2O + G00171 <=> D-Glucose + G00010 (R05980, EC 3.2.1.207). Catalysed by mannosyl-oligosaccharide alpha-1,3-glucosidase: RSW3 (103327027).
(3) (Glc)1 (GlcNAc)2 (Man)9 (Asn)1 <=> (GlcNAc)2 (Man)9 (Asn)1. H2O + G00010 <=> D-Glucose + G00011 (R05981, EC 3.2.1.207). Catalysed by mannosyl-oligosaccharide alpha-1,3-glucosidase: RSW3.
(4) (GlcNAc)2 (Man)9 (Asn)1 <=> (GlcNAc)2 (Man)8 (Asn)1. H2O + G00011 <=> D-Mannose + G10694 (R06722, EC 3.2.1.209). Catalysed by endoplasmic reticulum Man9GlcNAc2 1,2-alpha-mannosidase: MNS3 (103325119).
(5) (GlcNAc)2 (Man)8 (Asn)1 <=> (GlcNAc)2 (Man)5 (Asn)1. G10694 + 3 H2O <=> G00012 + 3 D-Mannose (R12479, EC 3.2.1.113). Catalysed by mannosyl-oligosaccharide alpha-1,2-mannosidase: 103323640, MNS1 (103327408).

Glycogen biosynthesis, glucose-1P => glycogen/starch (module M00854, complete in this genome)
(1) D-Glucose 1-phosphate <=> UDP-glucose. UTP + D-Glucose 1-phosphate <=> Diphosphate + UDP-glucose (R00289, EC 2.7.7.64, 2.7.7.9). Catalysed by UTP--glucose-1-phosphate uridylyltransferase: 103327373, 103331370; UDP-sugar pyrophosphorylase: USP (103319759); UTP---glucose-1-phosphate uridylyltransferase: UGP3 (103332812).
(2) UDP-glucose <=> Amylose. UDP-glucose + Amylose <=> UDP + Amylose (R00292, EC 2.4.1.242). Catalysed by granule-bound starch synthase: 103344039.
(3) From the substrate of step 1: D-Glucose 1-phosphate <=> ADP-glucose. ATP + D-Glucose 1-phosphate <=> Diphosphate + ADP-glucose (R00948, EC 2.7.7.27). Catalysed by glucose-1-phosphate adenylyltransferase: 103320871, APL1 (103322810), ADG1 (103329110), 103335676, 103341352.
(4) ADP-glucose <=> Amylose. ADP-glucose + Amylose <=> ADP + Amylose (R02421, EC 2.4.1.21, 2.4.1.242). Catalysed by starch synthase: SS3 (103324542), SS4 (103325009), 103329564, SS2 (103330012), SS1 (103333651), 103335579; granule-bound starch synthase: 103344039.
(5) Amylose <=> Starch (R02110, EC 2.4.1.18). Catalysed by 1,4-alpha-glucan branching enzyme: 103321143, EMB2729 (103326413), 103339720.

Molybdenum cofactor biosynthesis, GTP => molybdenum cofactor (module M00880, complete in this genome)
(1) GTP <=> (8S)-3',8-Cyclo-7,8-dihydroguanosine 5'-triphosphate. GTP + S-Adenosyl-L-methionine + Reduced acceptor <=> (8S)-3',8-Cyclo-7,8-dihydroguanosine 5'-triphosphate + 5'-Deoxyadenosine + L-Methionine + Acceptor (R09394, EC 4.1.99.22). Catalysed by GTP 3',8-cyclase: CNX2 (103319124).
(2) (8S)-3',8-Cyclo-7,8-dihydroguanosine 5'-triphosphate <=> Precursor Z. (8S)-3',8-Cyclo-7,8-dihydroguanosine 5'-triphosphate + H2O <=> Precursor Z + Diphosphate (R11372, EC 4.6.1.17). Catalysed by cyclic pyranopterin monophosphate synthase: CNX3 (103332198).
(3) Precursor Z <=> Molybdopterin. Precursor Z + 2 Thiocarboxy-[sulfur-carrier protein] <=> Molybdopterin + 2 Sulfur-carrier protein (R09395, EC 2.8.1.12). Catalysed by molybdopterin synthase catalytic subunit: 103326907, 103326908.
(4) Molybdopterin <=> Adenylated molybdopterin. ATP + Molybdopterin <=> Diphosphate + Adenylated molybdopterin (R09726, EC 2.7.7.75). Catalysed by gephyrin: B73 (103330510).
(5) Adenylated molybdopterin <=> Molybdoenzyme molybdenum cofactor. Adenylated molybdopterin + Molybdate <=> Molybdoenzyme molybdenum cofactor + AMP + H2O (R09735, EC 2.10.1.1). Catalysed by gephyrin: B73.

C1-unit interconversion, prokaryotes (module M00140, complete in this genome)
(1) Tetrahydrofolate <=> 5,10-Methylenetetrahydrofolate. Reaction R00945 (103319426, SHM4, 103328802, 103332951, SHM7, SHM1, 103336461, 103343996, 103344066), as in step 6 of module M00532.
(2) 5,10-Methylenetetrahydrofolate <=> 5,10-Methenyltetrahydrofolate. 5,10-Methylenetetrahydrofolate + NADP+ <=> 5,10-Methenyltetrahydrofolate + NADPH (R01220, EC 1.5.1.5). Catalysed by methylenetetrahydrofolate dehydrogenase (NADP+) / methenyltetrahydrofolate cyclohydrolase: 103322967, EMB3127 (103331884), 103333894, 103333901, 103342355.
(3) 5,10-Methenyltetrahydrofolate <=> 10-Formyltetrahydrofolate. 5,10-Methenyltetrahydrofolate + H2O <=> 10-Formyltetrahydrofolate + H+ (R01655, EC 3.5.4.9). Catalysed by methylenetetrahydrofolate dehydrogenase (NADP+) / methenyltetrahydrofolate cyclohydrolase: 103322967, EMB3127, 103333894, 103333901, 103342355.
(4) 10-Formyltetrahydrofolate <=> Tetrahydrofolate. Tetrahydrofolate + Formate + ATP <=> ADP + Orthophosphate + 10-Formyltetrahydrofolate (R00943, EC 6.3.4.3). Catalysed by formate--tetrahydrofolate ligase: THFS (103327220).

Abscisic acid biosynthesis, plants, 9'-cis-neoxanthin/9-cis-violaxanthin => abscisic acid (module M00372, complete in this genome)
(1) 9'-cis-Neoxanthin <=> Xanthoxin. 9'-cis-Neoxanthin + Oxygen <=> Xanthoxin + C25-Allenic-apo-aldehyde (R06952, EC 1.13.11.51). Catalysed by 9-cis-epoxycarotenoid dioxygenase: NCED4 (103321735), NCED6 (103323745), NCED5 (103325135), 103325828.
(2) New starting compound: 9-cis-Violaxanthin <=> Xanthoxin. 9-cis-Violaxanthin + Oxygen <=> Xanthoxin + C25-Epoxy-apo-aldehyde (R06953, EC 1.13.11.51). Catalysed by 9-cis-epoxycarotenoid dioxygenase: NCED4, NCED6, NCED5, 103325828.
(3) Xanthoxin <=> Abscisic aldehyde. Xanthoxin + NAD+ <=> Abscisic aldehyde + NADH + H+ (R06954, EC 1.1.1.288). Catalysed by xanthoxin dehydrogenase: ABA2 (103343399).
(4) Abscisic aldehyde <=> Abscisate. Abscisic aldehyde + H2O + Oxygen <=> Abscisate + Hydrogen peroxide (R06957, EC 1.2.3.14). Catalysed by abscisic-aldehyde oxidase: 103330122.

C4-dicarboxylic acid cycle, NADP - malic enzyme type (module M00172, complete in this genome)
(1) Phosphoenolpyruvate <=> Oxaloacetate. Reaction R00345 (103326102, 103328478, PPC4), as in step 1 of module M00171.
(2) Oxaloacetate <=> (S)-Malate. (S)-Malate + NADP+ <=> Oxaloacetate + NADPH + H+ (R00343, EC 1.1.1.82). Catalysed by malate dehydrogenase (NADP+): 103331480.
(3) (S)-Malate <=> Pyruvate + CO2. (S)-Malate + NADP+ <=> Pyruvate + CO2 + NADPH + H+ (R00216, EC 1.1.1.40). Catalysed by malate dehydrogenase (oxaloacetate-decarboxylating)(NADP+): 103320247, NADP-ME4 (103327837), NADP-ME1 (103340826).
(4) Pyruvate <=> Phosphoenolpyruvate. Reaction R00206 (PPDK), as in step 8 of module M00171.

Glycine cleavage system (module M00621, complete in this genome)
(1) Glycine + Lipoylprotein <=> [Protein]-S8-aminomethyldihydrolipoyllysine + CO2 (R03425, EC 1.4.4.2). Catalysed by glycine cleavage system P protein (glycine dehydrogenase): 103320553.
(2) [Protein]-S8-aminomethyldihydrolipoyllysine + Tetrahydrofolate <=> Dihydrolipoylprotein + 5,10-Methylenetetrahydrofolate + Ammonia (R04125, EC 2.1.2.10). Catalysed by glycine cleavage system T protein (aminomethyltransferase): LOC103324417.
(3) Dihydrolipoylprotein <=> Lipoylprotein. Dihydrolipoylprotein + NAD+ <=> Lipoylprotein + NADH + H+ (R03815, EC 1.8.1.4). Catalysed by dihydrolipoyl dehydrogenase: 103323127, 103323235.
(4) From the substrate of step 2: Glycine + Tetrahydrofolate <=> Ammonia + 5,10-Methylenetetrahydrofolate. Reaction R01221 (103320553, 103323127, 103323235, LOC103324417, 103325447, 103329007, 103336932), as in step 10 of module M00532.

Leucine biosynthesis, 2-oxoisovalerate => 2-oxoisocaproate (module M00432, complete in this genome)
(1) 3-Methyl-2-oxobutanoic acid + Acetyl-CoA <=> alpha-Isopropylmalate. alpha-Isopropylmalate + CoA <=> Acetyl-CoA + 3-Methyl-2-oxobutanoic acid + H2O (R01213, EC 2.3.3.13). Catalysed by 2-isopropylmalate synthase: 103331792.
(2) alpha-Isopropylmalate => (2R,3S)-3-Isopropylmalate. alpha-Isopropylmalate <=> 2-Isopropylmaleate + H2O (R03968, EC 4.2.1.33). Catalysed by 3-isopropylmalate/(R)-2-methylmalate dehydratase large subunit: IIL1 (103323797); 3-isopropylmalate/(R)-2-methylmalate dehydratase small subunit: 103337074. Then: (2R,3S)-3-Isopropylmalate <=> 2-Isopropylmaleate + H2O (R04001, EC 4.2.1.33). Catalysed by 3-isopropylmalate/(R)-2-methylmalate dehydratase large subunit: IIL1; 3-isopropylmalate/(R)-2-methylmalate dehydratase small subunit: 103337074.
(3) (2R,3S)-3-Isopropylmalate <=> 4-Methyl-2-oxopentanoate. (2R,3S)-3-Isopropylmalate + NAD+ <=> (2S)-2-Isopropyl-3-oxosuccinate + NADH + H+ (R04426, EC 1.1.1.85). Catalysed by 3-isopropylmalate dehydrogenase: 103328136. Then: 4-Methyl-2-oxopentanoate + CO2 <=> (2S)-2-Isopropyl-3-oxosuccinate (R01652). Non-enzymatic.

Fatty acid biosynthesis, initiation (module M00082, complete in this genome)
(1) Acetyl-CoA <=> Malonyl-CoA. ATP + Acetyl-CoA + HCO3- <=> ADP + Orthophosphate + Malonyl-CoA (R00742, EC 6.4.1.2). Catalysed by acetyl-CoA carboxylase, biotin carboxylase subunit: CAC2 (103323717), 103326769; acetyl-CoA carboxylase carboxyl transferase subunit alpha: 103331889, CAC3 (103338279); acetyl-CoA carboxylase carboxyl transferase subunit beta: accD (18668040); acetyl-CoA carboxylase biotin carboxyl carrier protein: 103330094, 103338963; acetyl-CoA carboxylase / biotin carboxylase 1: 103332986.
(2) Malonyl-CoA <=> Malonyl-[acyl-carrier protein]. Malonyl-CoA + Acyl-carrier protein <=> CoA + Malonyl-[acyl-carrier protein] (R01626, EC 2.3.1.39). Catalysed by [acyl-carrier-protein] S-malonyltransferase: EMB3147 (103331603).
(3) From the substrate of step 1: Acetyl-CoA <=> Acetyl-[acyl-carrier protein]. Reaction R01624. No gene is listed for this step.
(4) Acetyl-[acyl-carrier protein] + Malonyl-[acyl-carrier protein] <=> Acetoacetyl-[acp]. Reaction R04355 (KASI, 103327760, 103329180, 103337762, 103340622), as in step 1 of module M00083.
Alternative to steps 3-4: Acetyl-CoA + Malonyl-[acyl-carrier protein] <=> Acetoacetyl-[acp]. Acetyl-CoA + Malonyl-[acyl-carrier protein] <=> Acetoacetyl-[acp] + CoA + CO2 (R10707, EC 2.3.1.180). Catalysed by 3-oxoacyl-[acyl-carrier-protein] synthase III: 103337212.

Triacylglycerol biosynthesis (module M00089, complete in this genome)
(1) sn-Glycerol 3-phosphate <=> 1-Acyl-sn-glycerol 3-phosphate. sn-Glycerol 3-phosphate + Acyl-CoA <=> 1-Acyl-sn-glycerol 3-phosphate + CoA (R00851, EC 2.3.1.15). Catalysed by glycerol-3-phosphate O-acyltransferase: ATS1 (103336827); glycerol-3-phosphate O-acyltransferase 3/4: GPAT9 (103334746); glycerol-3-phosphate acyltransferase: GPAT3 (103327322), GPAT1 (103328782), 103331975, 103332675, 103333086, GPAT6 (103338081).
(2) 1-Acyl-sn-glycerol 3-phosphate <=> Phosphatidate. Phosphatidate + CoA <=> 1-Acyl-sn-glycerol 3-phosphate + Acyl-CoA (R02241, EC 2.3.1.51). Catalysed by 1-acyl-sn-glycerol-3-phosphate acyltransferase: ATS2 (103341273); lysocardiolipin and lysophospholipid acyltransferase: LPAT4 (103320806), LPAT5 (103335545); lysophospholipid acyltransferase: 103337401; lysophosphatidic acid acyltransferase / lysophosphatidylinositol acyltransferase: LOC103326684 (103326684), LOC103326685 (103326685), LPAT2 (103339352); TAG lipase / steryl ester hydrolase / phospholipase A2 / LPA acyltransferase: SDP1 (103339243).
(3) Phosphatidate <=> 1,2-Diacyl-sn-glycerol. Phosphatidate + H2O <=> 1,2-Diacyl-sn-glycerol + Orthophosphate (R02239, EC 3.1.3.4). Catalysed by phosphatidate phosphatase LPIN: PAH2 (103320437), PAH1 (103341131).
(4) 1,2-Diacyl-sn-glycerol <=> Triacylglycerol. Triacylglycerol + CoA <=> 1,2-Diacyl-sn-glycerol + Acyl-CoA (R02251, EC 2.3.1.20). Catalysed by diacylglycerol O-acyltransferase 1: TAG1 (103340712); diacylglycerol O-acyltransferase 2, plant: 103340481, 103340482; diacylglycerol O-acyltransferase 3, plant: DGAT3 (103323396); diacylglycerol/phytol O-acyltransferase: PES1 (103318550), 103330286.

Lipoic acid biosynthesis, plants and bacteria, octanoyl-ACP => dihydrolipoyl-E2/H (module M00881, complete in this genome)
(1) Octanoyl-[acp] <=> [Lipoyl-carrier protein E2]-N6-octanoyl-L-lysine. Octanoyl-[acp] + Lipoyl-carrier protein E2 <=> [Lipoyl-carrier protein E2]-N6-octanoyl-L-lysine + Acyl-carrier protein (R12427, EC 2.3.1.181). Catalysed by lipoyl(octanoyl) transferase: 103343206.
(2) [Lipoyl-carrier protein E2]-N6-octanoyl-L-lysine <=> Enzyme N6-(dihydrolipoyl)lysine. [Lipoyl-carrier protein E2]-N6-octanoyl-L-lysine + [Fe-S] cluster scaffold protein carrying a [4Fe-4S]2+ cluster + 2 S-Adenosyl-L-methionine + 2 Reduced [2Fe-2S] ferredoxin + 8 H+ <=> Enzyme N6-(dihydrolipoyl)lysine + [Fe-S] cluster scaffold protein + 2 Hydrogen sulfide + 4 Fe2+ + 2 L-Methionine + 2 5'-Deoxyadenosine + 2 Oxidized [2Fe-2S] ferredoxin (R12423, EC 2.8.1.8). Catalysed by lipoyl synthase: 103321122, 103329538.
(3) From the substrate of step 1: Octanoyl-[acp] <=> [Glycine cleavage system H]-N6-octanoyl-L-lysine. Octanoyl-[acp] + Glycine cleavage system H <=> [Glycine cleavage system H]-N6-octanoyl-L-lysine + Acyl-carrier protein (R12428, EC 2.3.1.181). Catalysed by lipoyl(octanoyl) transferase: 103343206; lipoyl(octanoyl) transferase 2: LIP2 (103341826).
(4) [Glycine cleavage system H]-N6-octanoyl-L-lysine <=> Dihydrolipoylprotein. [Glycine cleavage system H]-N6-octanoyl-L-lysine + [Fe-S] cluster scaffold protein carrying a [4Fe-4S]2+ cluster + 2 S-Adenosyl-L-methionine + 2 Reduced [2Fe-2S] ferredoxin + 8 H+ <=> Dihydrolipoylprotein + [Fe-S] cluster scaffold protein + 2 Hydrogen sulfide + 4 Fe2+ + 2 L-Methionine + 2 5'-Deoxyadenosine + 2 Oxidized [2Fe-2S] ferredoxin (R12424, EC 2.8.1.8). Catalysed by lipoyl synthase: 103321122, 103329538.

UDP-GlcNAc biosynthesis, eukaryotes, Fru-6P => UDP-GlcNAc (module M00892, complete in this genome)
(1) D-Fructose 6-phosphate <=> D-Glucosamine 6-phosphate. L-Glutamine + D-Fructose 6-phosphate <=> L-Glutamate + D-Glucosamine 6-phosphate (R00768, EC 2.6.1.16). Catalysed by glutamine---fructose-6-phosphate transaminase (isomerizing): GFAT (103318805).
(2) D-Glucosamine 6-phosphate <=> N-Acetyl-D-glucosamine 6-phosphate. Acetyl-CoA + D-Glucosamine 6-phosphate <=> CoA + N-Acetyl-D-glucosamine 6-phosphate (R02058, EC 2.3.1.4). Catalysed by glucosamine-phosphate N-acetyltransferase: GNA1 (103339675).
(3) N-Acetyl-D-glucosamine 6-phosphate <=> N-Acetyl-alpha-D-glucosamine 1-phosphate (R08193, EC 5.4.2.3). Catalysed by phosphoacetylglucosamine mutase: DRT101 (103328905).
(4) N-Acetyl-alpha-D-glucosamine 1-phosphate <=> UDP-N-acetyl-alpha-D-glucosamine. UTP + N-Acetyl-alpha-D-glucosamine 1-phosphate <=> Diphosphate + UDP-N-acetyl-alpha-D-glucosamine (R00416, EC 2.7.7.23). Catalysed by UDP-N-acetylglucosamine/UDP-N-acetylgalactosamine diphosphorylase: 103325488.

Phenylalanine biosynthesis, chorismate => arogenate => phenylalanine (module M00910, complete in this genome)
(1) Chorismate <=> Prephenate (R01715, EC 5.4.99.5). Catalysed by chorismate mutase: CM2 (103320737), CM3 (103321517), CM1 (103330058).
(2) Prephenate <=> L-Arogenate. Oxaloacetate + L-Arogenate <=> L-Aspartate + Prephenate (R01731, EC 2.6.1.78). Catalysed by bifunctional aspartate aminotransferase and glutamate/aspartate-prephenate aminotransferase: AAT. Alternatively: L-Arogenate + 2-Oxoglutarate <=> Prephenate + L-Glutamate (R07276, EC 2.6.1.79). Catalysed by bifunctional aspartate aminotransferase and glutamate/aspartate-prephenate aminotransferase: AAT.
(3) L-Arogenate <=> L-Phenylalanine. L-Arogenate <=> L-Phenylalanine + H2O + CO2 (R00691, EC 4.2.1.51, 4.2.1.91). Catalysed by arogenate/prephenate dehydratase: ADT1 (103324547), ADT2 (103324549), 103326692.

Proline metabolism (module M00972, complete in this genome)
(1) L-Ornithine <=> L-Glutamate 5-semialdehyde. L-Ornithine + 2-Oxoglutarate <=> L-Glutamate 5-semialdehyde + L-Glutamate (R00667, EC 2.6.1.13). Catalysed by ornithine--oxo-acid transaminase: DELTA-OAT (103325146).
(2) L-Glutamate 5-semialdehyde <=> (S)-1-Pyrroline-5-carboxylate. L-Glutamate 5-semialdehyde <=> (S)-1-Pyrroline-5-carboxylate + H2O (R03314). Non-enzymatic.
(3) (S)-1-Pyrroline-5-carboxylate <=> L-Proline. L-Proline + NAD+ <=> (S)-1-Pyrroline-5-carboxylate + NADH + H+ (R01248, EC 1.5.1.2). Catalysed by pyrroline-5-carboxylate reductase: 103339230, 103339231. Alternatively: L-Proline + NADP+ <=> (S)-1-Pyrroline-5-carboxylate + NADPH + H+ (R01251, EC 1.5.1.2). Catalysed by pyrroline-5-carboxylate reductase: 103339230, 103339231.
(4) L-Proline <=> (S)-1-Pyrroline-5-carboxylate. L-Proline + Quinone <=> (S)-1-Pyrroline-5-carboxylate + Hydroquinone (R01253, EC 1.5.5.2). Catalysed by proline dehydrogenase: 103329639.

Thiamine salvage pathway, HMP/HET => TMP (module M00899, complete in this genome)
(1) 5-(2-Hydroxyethyl)-4-methylthiazole <=> 4-Methyl-5-(2-phosphooxyethyl)thiazole. ATP + 5-(2-Hydroxyethyl)-4-methylthiazole <=> ADP + 4-Methyl-5-(2-phosphooxyethyl)thiazole (R04448, EC 2.7.1.50). Catalysed by hydroxyethylthiazole kinase: 103323767.
(2) New starting compound: 4-Amino-5-hydroxymethyl-2-methylpyrimidine <=> 4-Amino-2-methyl-5-(phosphooxymethyl)pyrimidine. ATP + 4-Amino-5-hydroxymethyl-2-methylpyrimidine <=> ADP + 4-Amino-2-methyl-5-(phosphooxymethyl)pyrimidine (R03471, EC 2.7.1.49). Catalysed by hydroxymethylpyrimidine kinase / phosphomethylpyrimidine kinase / thiamine-phosphate diphosphorylase: TH1 (103318894).
